# Nitrogen cycle - Thalassospira lucentensis
KEGG pathway tlu01310
Organism: Thalassospira lucentensis (Prokaryotes > Bacteria > Alphaproteobacteria > Thalassospira)
Derived from the reference map by orthology, which does not show that the pathway is active here.
Class: Pathway map

## Assimilatory nitrate reduction, nitrate => ammonia (module M00531, complete in this genome)
1. Nitrate => Nitrite. Nitrite + Acceptor + H2O <=> Nitrate + Reduced acceptor (R00798, EC 1.7.99.-). Catalysed by assimilatory nitrate reductase catalytic subunit: R1T41_21815; nitrate reductase (cytochrome): napA (R1T41_04000); nitrate reductase (cytochrome), electron transfer subunit: R1T41_04005.
2. Nitrite => Ammonia. Ammonia + 3 NAD+ + 2 H2O <=> Nitrite + 3 NADH + 3 H+ (R00787, EC 1.7.1.4). Catalysed by nitrite reductase [NAD(P)H] small subunit: nirD (R1T41_21810); nitrite reductase [NAD(P)H] large subunit: nirB (R1T41_21805). Alternatively: Ammonia + 3 NADP+ + 2 H2O <=> Nitrite + 3 NADPH + 3 H+ (R00789, EC 1.7.1.4). Catalysed by nitrite reductase [NAD(P)H] small subunit: nirD; nitrite reductase [NAD(P)H] large subunit: nirB.

## Further reactions
  Nitrate => Nitrite. 2 Ferrocytochrome + Nitrate <=> 2 Ferricytochrome + Nitrite + H2O (R03071, EC 1.9.6.1). Catalysed by nitrate reductase (cytochrome): napA.

## Modules complete in this genome
  Assimilatory nitrate reduction, nitrate => ammonia (M00531)
